AGORA2 Pseudomonas aeruginosa PA45: Glutathione metabolism
Organism: Pseudomonas aeruginosa PA45
11 reactions and 29 genes.
Reactions are grouped by the subsystem they have in other AGORA2 strains.

1. Alanyl Aminopeptidase (Cys-Gly) (AMPTASECG), EC 3.4.11.1, 3.4.11.2, 3.4.11.23, 3.4.13.-, 3.4.13.18
   L-cysteinylglycine + H2O -> L-cysteine + Glycine  (cytoplasm)
   Genes: WP_003114412.1 or H734_RS14655 or H734_RS12955 or H734_RS09875 or H734_RS15585 or H734_RS11710 or WP_003095918.1
   Rhea 28786; KEGG R00899; MetaNetX MNXR95828

2. Gamma-Glutamylcysteine Synthetase (GLUCYS), EC 6.3.2.2
   ATP + L-cysteine + L-glutamate -> ADP + gamma-L-Glutamyl-L-cysteine + H+ + phosphate  (cytoplasm)
   Genes: H734_RS24950 or WP_003457767.1
   Rhea 13288; KEGG R00894; MetaNetX MNXR100074

3. Glutathione Synthetase (GTHS), EC 6.3.2.3
   ATP + gamma-L-Glutamyl-L-cysteine + Glycine -> ADP + Reduced glutathione + H+ + phosphate  (cytoplasm)
   Genes: H734_RS28995 or WP_003100943.1
   Rhea 13560; KEGG R00497; MetaNetX MNXR100450

4. Glutathione: 15-HPETE oxidoreductase (GOR)
   15(S)-HPETE(1-) + 2 Reduced glutathione <-> Oxidized glutathione + H2O + (15S)-15-Hydroxy-5,8,11-cis-13-trans-eicosatetraenoate  (cytoplasm)
   Genes: WP_003082631.1 or WP_003090910.1 or H734_RS01800 or WP_003109429.1

5. glutathione disulfide reductase (GTHRD), EC 1.8.1.7
   2 Reduced glutathione + NADP+ <-> Oxidized glutathione + H+ + NADPH  (cytoplasm)
   Genes: WP_003100366.1 or H734_RS05545
   MetaNetX MNXR2826

6. Glutathione Peroxidase (GTHP), EC 1.11.1.9
   2 Reduced glutathione + Hydrogen peroxide -> Oxidized glutathione + 2 H2O  (cytoplasm)
   Genes: WP_003109429.1 or H734_RS01800 or WP_003090910.1 or WP_003082631.1 or WP_003109429.1 or H734_RS01800 or WP_003090910.1 or WP_003082631.1
   MetaNetX MNXR2828

7. 5-Oxoproline Amidohydrolase (ATP-Hydrolysing) (Ir) (OPAHir), EC 3.5.2.9
   5-oxoprolinate + ATP + 2 H2O -> ADP + L-glutamate + H+ + phosphate  (cytoplasm)
   Genes: WP_003112934.1 or WP_003082966.1
   MetaNetX MNXR33124

8. (5-Glutamyl)-peptide:amino-acid 5-glutamyltransferase (5GLUP5T1), EC 2.3.2.2
   L-3-Cyanoalanine + L-glutamate + H+ <-> gamma-Glutamyl-beta-cyanoalanine + H2O  (cytoplasm)
   Genes: WP_003459244.1 or H734_RS27715 or WP_003086881.1 or H734_RS02055 or H734_RS28755 or WP_003162958.1
   MetaNetX MNXR74185

9. (5-Glutamyl)-peptide:amino-acid 5-glutamyltransferase (5GLUP5T2), EC 2.3.2.2
   L-3-Cyanoalanine + L-glutamate + 2 H+ -> gamma-Glutamyl-3-aminopropiononitrile + CO2 + H2O  (cytoplasm)
   Genes: WP_003162958.1 or H734_RS02055 or WP_003086881.1 or H734_RS28755 or H734_RS27715 or WP_003459244.1
   MetaNetX MNXR79647

10. Gamma-glutamyltransferase (GGTA), EC 2.3.2.2
   L-cysteinylglycine + L-glutamate -> Reduced glutathione + H2O  (cytoplasm)
   Genes: H734_RS02055 or WP_003086881.1 or H734_RS28755 or WP_003162958.1 or WP_003459244.1 or H734_RS27715
   MetaNetX MNXR31648

11. trypanothione:hydroperoxide oxidoreductase (TPTHOR)
   N1,N8-Bis(glutathionyl)spermidine + Hydroperoxide <-> H2O + ROH + Trypanothione disulfide  (cytoplasm)
   Genes: WP_003083605.1 or WP_003082478.1 or WP_003086262.1 or H734_RS06345